Cardiolipin Biosynthesis CL(18:4(6Z,9Z,12Z,15Z)/18:0/22:5(4Z,7Z,10Z,13Z,16Z)/20:2(11Z,14Z)) (SMP0660178)

Organism: Rattus norvegicus
Category: Metabolite Pathway / Metabolic

Description
Cardiolipin (CL) is an important component of the inner mitochondrial membrane where it constitutes about 20% of the total lipid composition. It is essential for the optimal function of numerous enzymes that are involved in mitochondrial energy metabolism (Wikipedia). Cardiolipin biosynthesis occurs mainly in the mitochondria, but there also exists an alternative synthesis route for CDP-diacylglycerol that takes place in the endoplasmic reticulum. This second route may supplement this pathway. All membrane-localized enzymes are coloured dark green in the image. First, dihydroxyacetone phosphate (or glycerone phosphate) from glycolysis is used by the cytosolic enzyme glycerol-3-phosphate dehydrogenase [NAD(+)] to synthesize sn-glycerol 3-phosphate. Second, the mitochondrial outer membrane enzyme glycerol-3-phosphate acyltransferase esterifies an acyl-group to the sn-1 position of sn-glycerol 3-phosphate to form 1-acyl-sn-glycerol 3-phosphate (lysophosphatidic acid or LPA). Third, the enzyme 1-acyl-sn-glycerol-3-phosphate acyltransferase converts LPA into phosphatidic acid (PA or 1,2-diacyl-sn-glycerol 3-phosphate) by esterifying an acyl-group to the sn-2 position of the glycerol backbone. PA is then transferred to the inner mitochondrial membrane to continue cardiolipin synthesis. Fourth, magnesium-dependent phosphatidate cytidylyltransferase catalyzes the conversion of PA into CDP-diacylglycerol. Fifth, CDP-diacylglycerol--glycerol-3-phosphate 3-phosphatidyltransferase synthesizes phosphatidylglycerophosphate (PGP). Sixth, phosphatidylglycerophosphatase and protein-tyrosine phosphatase dephosphorylates PGP to form phosphatidylglycerol (PG). Last, cardiolipin synthase catalyzes the synthesis of cardiolipin by transferring a phosphatidyl group from a second CDP-diacylglycerol to PG. It requires a divalent metal cation cofactor.

References
PMID 15057822, PMID 22673903, PMID 15489334, PMID 15632090